Glutathione metabolism in Limosilactobacillus reuteri subsp. pararodentium
Subsystem of Lactobacillus reuteri mlc3 (Tjmoutinho/Lactobacillus), a genome-scale metabolic model of Limosilactobacillus reuteri subsp. pararodentium. It holds 4 reactions and 4 genes.
The model file names no subsystems; reactions are grouped by the subsystem or pathway that their identifiers have in BiGG, VMH, KEGG or MetaCyc, so a group may be only a fragment of its pathway.

1. L-cysteinylglycine dipeptidase, EC 3.4.11.1, 3.4.11.2, 3.4.11.23
   H2O + Cys-Gly <=> Glycine + L-Cysteine  (cytosol)
   Genes: 863369_._3_._peg_._1745 or 863369_._3_._peg_._1581

2. L-Glutamate:L-cysteine gamma-ligase (ADP-forming), EC 6.3.2.2
   ATP + L-Glutamate + L-Cysteine => ADP + Phosphate + H+ + gamma-Glutamylcysteine  (cytosol)
   Genes: 863369_._3_._peg_._1156

3. glutathione gamma-glutamylaminopeptidase, EC 2.3.2.2, 3.4.19.13
   L-Glutamate + Cys-Gly => H2O + GSH  (cytosol)

4. Thiosulfate:thiol sulfurtransferase, EC 2.8.1.3
   2 GSH + H2S2O3 <=> H+ + Sulfite + Oxidized glutathione + H2S  (cytosol)
   Genes: 863369_._3_._peg_._1834

Genes: 863369_._3_._peg_._1156, 863369_._3_._peg_._1745, 863369_._3_._peg_._1581, 863369_._3_._peg_._1834